Drug metabolism - cytochrome P450 in Streptococcus pyogenes HKU QMH11M0907901
Subsystem of 1048264.3 (emmamglass/PATHGENN), a genome-scale metabolic model of Streptococcus pyogenes HKU QMH11M0907901. It holds 4 reactions and 4 genes.
The model file names no subsystems; reactions are grouped by the subsystem or pathway that their identifiers have in BiGG, VMH, KEGG or MetaCyc, so a group may be only a fragment of its pathway.
Identifiers like spg:SpyM3_0631 are KEGG genes, often of other species, which seem to stand in for this genome's matching genes.

reaction | equation | compartment | EC | gene rule | PMID
4-Glutathionyl Cyclophosphamide Hydrolase | Aldophosphamide + GSH <-> 4-Glutathionyl cyclophosphamide + H2O | cytosol | 2.5.1.18 | spg:SpyM3_0631 or sar:SAR0971 | -
2-phenyl-1,3-propanediol monocarbamate:NAD+ oxidoreductase | 2-Phenyl-1,3-propanediol monocarbamate + NAD <-> 3-Carbamoyl-2-phenylpropionaldehyde + NADH + H+ | cytosol | 1.1.1.1 | spyh:L897_00370 or std:SPPN_10495 | -
4-hydroxy-5-phenyltetrahydro-1,3-oxazin-2-one:NAD+ oxidoreductase | 4-Hydroxy-5-phenyltetrahydro-1,3-oxazin-2-one + NAD -> 5-Phenyl-1,3-oxazinane-2,4-dione + NADH + H+ | cytosol | 1.1.1.1 | spyh:L897_00370 or std:SPPN_10495 | -
alcophosphamide:NAD+ oxidoreductase | NADH + H+ + Aldophosphamide <-> Alcophosphamide + NAD | cytosol | 1.1.1.1 | spyh:L897_00370 or std:SPPN_10495 | -

Genes: spg:SpyM3_0631, sar:SAR0971, spyh:L897_00370, std:SPPN_10495